One subsystem of AGORA2 Escherichia coli 180600, a genome-scale metabolic model of Escherichia coli 180600, version 2.01: 6 reactions and 11 genes.

1. GTP:alpha-D-glucose-1-phosphate guanylyltransferase
   D-Glucose 1-phosphate + GTP + H+ → GDP-glucose + Diphosphate  (cytosol)
   Genes: EC180600_RS06540 or WP_000011616.1

2. CDP-3,6-dideoxy-D-glucose 2-epimerase
   CDP-3,6-dideoxy-D-glucose ⇌ CDP-3,6-dideoxy-D-mannose  (cytosol)
   Genes: EC180600_RS22230 or WP_000866672.1

3. ADP:glucose-1-phosphate adenylyltransferase
   ADP + D-Glucose 1-phosphate + H+ ⇌ ADP alpha-D-glucoside(2-) + phosphate  (cytosol)
   Genes: WP_001090383.1

4. Glucose-1-Phosphate Thymidylyltransferase, EC 2.7.7.24
   dTTP + D-Glucose 1-phosphate + H+ → dTDP-glucose(2-) + Diphosphate  (cytosol)
   Genes: EC180600_RS03550 or EC180600_RS22245

5. DTDPglucose 4, 6-Dehydratase, EC 4.2.1.46
   dTDP-glucose(2-) → dTDP-4-dehydro-6-deoxy-alpha-D-glucose(2-) + H2O  (cytosol)
   Genes: WP_001226604.1 or EC180600_RS22240

6. ATP:D-ribose-5-phosphate 1-phosphotransferase
   ATP + alpha-D-Ribose 5-phosphate ⇌ ADP + H+ + D-Ribose 1,5-bisphosphate  (cytosol)
   Genes: EC180600_RS08470 or WP_001362028.1

Subsystem: Nucleotide sugar metabolism